Metabolic pathways - Vibrio japonicus (part 3 of 9)
KEGG pathway vjp01100
Organism: Vibrio japonicus (Prokaryotes > Bacteria > other Gammaproteobacteria > Vibrio)
The steps and any description are KEGG's general ones. This genome's genes are matched to them by orthology.

Ubiquinone biosynthesis, prokaryotes, chorismate (+ polyprenyl-PP) => ubiquinol (module M00117, complete in this genome)
2) 4-Hydroxybenzoate + all-trans-Polyprenyl diphosphate <=> 4-Hydroxy-3-polyprenylbenzoate. all-trans-Polyprenyl diphosphate + 4-Hydroxybenzoate <=> 4-Hydroxy-3-polyprenylbenzoate + Diphosphate (R05000, EC 2.5.1.39). Catalysed by 4-hydroxybenzoate polyprenyltransferase: ubiA (NP165_00685).
3) 4-Hydroxy-3-polyprenylbenzoate <=> 2-Polyprenylphenol. 2-Polyprenylphenol + CO2 <=> 4-Hydroxy-3-polyprenylbenzoate (R04985, EC 4.1.1.98). Catalysed by 4-hydroxy-3-polyprenylbenzoate decarboxylase: ubiD (NP165_00440); flavin prenyltransferase: NP165_01650.
4) 2-Polyprenylphenol <=> 2-Polyprenyl-6-hydroxyphenol. 2-Polyprenylphenol + NADPH + H+ + Oxygen <=> 2-Polyprenyl-6-hydroxyphenol + NADP+ + H2O (R08768, EC 1.14.13.240). Catalysed by 2-polyprenylphenol 6-hydroxylase: NP165_02300.
5) 2-Polyprenyl-6-hydroxyphenol <=> 2-Polyprenyl-6-methoxyphenol. 2-Polyprenyl-6-hydroxyphenol + S-Adenosyl-L-methionine <=> 2-Polyprenyl-6-methoxyphenol + S-Adenosyl-L-homocysteine (R08769, EC 2.1.1.222). Catalysed by 2-polyprenyl-6-hydroxyphenyl methylase / 3-demethylubiquinone-9 3-methyltransferase: ubiG (NP165_06005).
6) 2-Polyprenyl-6-methoxyphenol <=> 2-Methoxy-6-all-trans-polyprenyl-1,4-benzoquinol. 2-Polyprenyl-6-methoxyphenol + Oxygen <=> 2-Methoxy-6-all-trans-polyprenyl-1,4-benzoquinol + H2O (R12658, EC 1.14.13.-). Catalysed by 2-octaprenyl-6-methoxyphenol hydroxylase: ubiH (NP165_02295).
7) 2-Methoxy-6-all-trans-polyprenyl-1,4-benzoquinol <=> 5-Methoxy-2-methyl-3-(all-trans-polyprenyl)benzene-1,4-diol. S-Adenosyl-L-methionine + 2-Methoxy-6-all-trans-polyprenyl-1,4-benzoquinol <=> S-Adenosyl-L-homocysteine + 5-Methoxy-2-methyl-3-(all-trans-polyprenyl)benzene-1,4-diol (R09737, EC 2.1.1.201). Catalysed by demethylmenaquinone methyltransferase / 2-methoxy-6-polyprenyl-1,4-benzoquinol methylase: ubiE.
8) 5-Methoxy-2-methyl-3-(all-trans-polyprenyl)benzene-1,4-diol <=> 3-Demethylubiquinol. 5-Methoxy-2-methyl-3-(all-trans-polyprenyl)benzene-1,4-diol + Reduced acceptor + Oxygen <=> 3-Demethylubiquinol + Acceptor + H2O (R12067, EC 1.14.99.60). Catalysed by 3-demethoxyubiquinol 3-hydroxylase: NP165_03460.
9) 3-Demethylubiquinol <=> Ubiquinol. S-Adenosyl-L-methionine + 3-Demethylubiquinol <=> S-Adenosyl-L-homocysteine + Ubiquinol (R12657, EC 2.1.1.64). Catalysed by 2-polyprenyl-6-hydroxyphenyl methylase / 3-demethylubiquinone-9 3-methyltransferase: ubiG.

Thiamine biosynthesis, prokaryotes, AIR (+ DXP/tyrosine) => TMP/TPP (module M00127, complete in this genome)
1) Sulfur-carrier protein <=> Adenylyl-[sulfur-carrier protein]. Sulfur-carrier protein + ATP <=> Adenylyl-[sulfur-carrier protein] + Diphosphate (R07459, EC 2.7.7.73). Catalysed by sulfur carrier protein ThiS adenylyltransferase: NP165_13015.
2) Adenylyl-[sulfur-carrier protein] <=> Thiocarboxy-[sulfur-carrier protein]. [Enzyme]-S-sulfanylcysteine + Adenylyl-[sulfur-carrier protein] + Reduced acceptor <=> AMP + Thiocarboxy-[sulfur-carrier protein] + [Enzyme]-cysteine + Acceptor (R07461, EC 2.8.1.4). Catalysed by tRNA uracil 4-sulfurtransferase: thiI (NP165_09185).
3) New starting compound: L-Tyrosine <=> Iminoglycine. L-Tyrosine + S-Adenosyl-L-methionine + Reduced acceptor <=> Iminoglycine + 4-Cresol + 5'-Deoxyadenosine + L-Methionine + Acceptor (R10246, EC 4.1.99.19). Catalysed by 2-iminoacetate synthase: thiH (NP165_13000).
4) 1-Deoxy-D-xylulose 5-phosphate + Iminoglycine + Thiocarboxy-[sulfur-carrier protein] <=> 2-[(2R,5Z)-2-Carboxy-4-methylthiazol-5(2H)-ylidene]ethyl phosphate. 1-Deoxy-D-xylulose 5-phosphate + Iminoglycine + Thiocarboxy-[sulfur-carrier protein] <=> 2-[(2R,5Z)-2-Carboxy-4-methylthiazol-5(2H)-ylidene]ethyl phosphate + Sulfur-carrier protein + 2 H2O (R10247, EC 2.8.1.10). Catalysed by thiazole synthase: NP165_13005.
5) 2-[(2R,5Z)-2-Carboxy-4-methylthiazol-5(2H)-ylidene]ethyl phosphate <=> 2-(2-Carboxy-4-methylthiazol-5-yl)ethyl phosphate. Reaction R09977. No gene is listed for this step.
6) New starting compound: Aminoimidazole ribotide <=> 4-Amino-2-methyl-5-(phosphooxymethyl)pyrimidine. Aminoimidazole ribotide + S-Adenosyl-L-methionine <=> 4-Amino-2-methyl-5-(phosphooxymethyl)pyrimidine + 5'-Deoxyadenosine + L-Methionine + Formate + CO (R03472, EC 4.1.99.17). Catalysed by phosphomethylpyrimidine synthase: thiC (NP165_13025).
7) 4-Amino-2-methyl-5-(phosphooxymethyl)pyrimidine <=> 4-Amino-5-hydroxymethyl-2-methylpyrimidine diphosphate. ATP + 4-Amino-2-methyl-5-(phosphooxymethyl)pyrimidine <=> ADP + 4-Amino-5-hydroxymethyl-2-methylpyrimidine diphosphate (R04509, EC 2.7.4.7). Catalysed by hydroxymethylpyrimidine/phosphomethylpyrimidine kinase: thiD (NP165_06100), thiD (NP165_16675).
8) 4-Amino-5-hydroxymethyl-2-methylpyrimidine diphosphate + 2-(2-Carboxy-4-methylthiazol-5-yl)ethyl phosphate <=> Thiamin monophosphate. 4-Amino-5-hydroxymethyl-2-methylpyrimidine diphosphate + 2-(2-Carboxy-4-methylthiazol-5-yl)ethyl phosphate <=> Thiamin monophosphate + Diphosphate + CO2 (R10712, EC 2.5.1.3). Catalysed by thiamine-phosphate pyrophosphorylase: thiE (NP165_06130), NP165_13020.
9) Thiamin monophosphate <=> Thiamin diphosphate. ATP + Thiamin monophosphate <=> ADP + Thiamin diphosphate (R00617, EC 2.7.4.16). Catalysed by thiamine-monophosphate kinase: thiL (NP165_03190).

Deoxyribonucleotide biosynthesis, ADP/GDP/CDP/UDP => dATP/dGTP/dCTP/dUTP (module M00053, complete in this genome)
1) ADP <=> dADP. dADP + Thioredoxin disulfide + H2O <=> Thioredoxin + ADP (R02017, EC 1.17.4.1). Catalysed by ribonucleoside-diphosphate reductase alpha chain: nrdA (NP165_06000); ribonucleoside-diphosphate reductase beta chain: nrdB (NP165_05995).
2) dADP <=> dATP. ATP + dADP <=> ADP + dATP (R01137, EC 2.7.4.6). Catalysed by nucleoside-diphosphate kinase: ndk (NP165_10285).
3) New starting compound: GDP <=> dGDP. dGDP + Thioredoxin disulfide + H2O <=> GDP + Thioredoxin (R02019, EC 1.17.4.1). Catalysed by ribonucleoside-diphosphate reductase alpha chain: nrdA; ribonucleoside-diphosphate reductase beta chain: nrdB.
4) dGDP <=> dGTP. ATP + dGDP <=> ADP + dGTP (R01857, EC 2.7.4.6). Catalysed by nucleoside-diphosphate kinase: ndk.
5) New starting compound: CDP <=> dCDP. dCDP + Thioredoxin disulfide + H2O <=> Thioredoxin + CDP (R02024, EC 1.17.4.1). Catalysed by ribonucleoside-diphosphate reductase alpha chain: nrdA; ribonucleoside-diphosphate reductase beta chain: nrdB.
6) dCDP <=> dCTP. ATP + dCDP <=> ADP + dCTP (R02326, EC 2.7.4.6). Catalysed by nucleoside-diphosphate kinase: ndk.
7) New starting compound: UDP <=> dUDP. dUDP + Thioredoxin disulfide + H2O <=> Thioredoxin + UDP (R02018, EC 1.17.4.1). Catalysed by ribonucleoside-diphosphate reductase alpha chain: nrdA; ribonucleoside-diphosphate reductase beta chain: nrdB.
8) dUDP <=> dUTP. ATP + dUDP <=> ADP + dUTP (R02331, EC 2.7.4.6). Catalysed by nucleoside-diphosphate kinase: ndk.

Gluconeogenesis, oxaloacetate => fructose-6P (module M00003, complete in this genome)
1) Oxaloacetate <=> Phosphoenolpyruvate. ATP + Oxaloacetate <=> ADP + Phosphoenolpyruvate + CO2 (R00341, EC 4.1.1.49). Catalysed by phosphoenolpyruvate carboxykinase (ATP): pckA (NP165_12720).
2) Phosphoenolpyruvate <=> 2-Phospho-D-glycerate. 2-Phospho-D-glycerate <=> Phosphoenolpyruvate + H2O (R00658, EC 4.2.1.11). Catalysed by enolase 1/2/3: eno (NP165_02435).
3) 2-Phospho-D-glycerate <=> 3-Phospho-D-glycerate (R01518, EC 5.4.2.12). Catalysed by 2,3-bisphosphoglycerate-independent phosphoglycerate mutase: gpmM (NP165_01305).
4) 3-Phospho-D-glycerate <=> 3-Phospho-D-glyceroyl phosphate. ATP + 3-Phospho-D-glycerate <=> ADP + 3-Phospho-D-glyceroyl phosphate (R01512, EC 2.7.2.3). Catalysed by phosphoglycerate kinase: NP165_11385.
5) 3-Phospho-D-glyceroyl phosphate <=> D-Glyceraldehyde 3-phosphate. D-Glyceraldehyde 3-phosphate + Orthophosphate + NAD+ <=> 3-Phospho-D-glyceroyl phosphate + NADH + H+ (R01061, EC 1.2.1.12). Catalysed by glyceraldehyde 3-phosphate dehydrogenase (phosphorylating): gap (NP165_08515), NP165_17415.
6) D-Glyceraldehyde 3-phosphate <=> Glycerone phosphate (R01015, EC 5.3.1.1). Catalysed by triosephosphate isomerase (TIM): tpiA (NP165_01190).
7) Glycerone phosphate + D-Glyceraldehyde 3-phosphate <=> D-Fructose 1,6-bisphosphate. D-Fructose 1,6-bisphosphate <=> Glycerone phosphate + D-Glyceraldehyde 3-phosphate (R01068, EC 4.1.2.13). Catalysed by fructose-bisphosphate aldolase, class II: fbaA (NP165_11380).
8) D-Fructose 1,6-bisphosphate <=> D-Fructose 6-phosphate. D-Fructose 1,6-bisphosphate + H2O <=> D-Fructose 6-phosphate + Orthophosphate (R00762, EC 3.1.3.11). Catalysed by fructose-1,6-bisphosphatase II: glpX (NP165_00885); fructose-1,6-bisphosphatase I: fbp (NP165_01640).

Benzoate degradation, benzoate => catechol / methylbenzoate => methylcatechol (module M00551, complete in this genome)
1) Benzoate <=> (1R,6S)-1,6-Dihydroxycyclohexa-2,4-diene-1-carboxylate. Benzoate + NADH + H+ + Oxygen <=> (1R,6S)-1,6-Dihydroxycyclohexa-2,4-diene-1-carboxylate + NAD+ (R05621, EC 1.14.12.10). Catalysed by benzoate/toluate 1,2-dioxygenase subunit alpha: NP165_16965; benzoate/toluate 1,2-dioxygenase subunit beta: benB (NP165_16970); benzoate/toluate 1,2-dioxygenase reductase component: benC (NP165_16975).
2) (1R,6S)-1,6-Dihydroxycyclohexa-2,4-diene-1-carboxylate <=> Catechol. (1R,6S)-1,6-Dihydroxycyclohexa-2,4-diene-1-carboxylate + NAD+ <=> Catechol + NADH + CO2 + H+ (R00813, EC 1.3.1.25). Catalysed by dihydroxycyclohexadiene carboxylate dehydrogenase: benD (NP165_16980).
3) New starting compound: Toluate <=> cis-1,2-Dihydroxy-4-methylcyclohexa-3,5-diene-1-carboxylate. Toluate + Oxygen + NADH + H+ <=> cis-1,2-Dihydroxy-4-methylcyclohexa-3,5-diene-1-carboxylate + NAD+ (R05290, EC 1.14.12.-). Catalysed by benzoate/toluate 1,2-dioxygenase subunit alpha: NP165_16965; benzoate/toluate 1,2-dioxygenase subunit beta: benB; benzoate/toluate 1,2-dioxygenase reductase component: benC.
4) cis-1,2-Dihydroxy-4-methylcyclohexa-3,5-diene-1-carboxylate <=> 4-Methylcatechol. cis-1,2-Dihydroxy-4-methylcyclohexa-3,5-diene-1-carboxylate + NAD+ <=> 4-Methylcatechol + CO2 + NADH + H+ (R05292, EC 1.3.1.67). Catalysed by dihydroxycyclohexadiene carboxylate dehydrogenase: benD.
5) New starting compound: o-Toluate <=> 1,2-Dihydroxy-6-methylcyclohexa-3,5-dienecarboxylate. o-Toluate + Oxygen + NADH + H+ <=> 1,2-Dihydroxy-6-methylcyclohexa-3,5-dienecarboxylate + NAD+ (R05428, EC 1.14.12.-). Catalysed by benzoate/toluate 1,2-dioxygenase subunit alpha: NP165_16965; benzoate/toluate 1,2-dioxygenase subunit beta: benB; benzoate/toluate 1,2-dioxygenase reductase component: benC.
6) 1,2-Dihydroxy-6-methylcyclohexa-3,5-dienecarboxylate <=> 2,3-Dihydroxytoluene. 1,2-Dihydroxy-6-methylcyclohexa-3,5-dienecarboxylate + NAD+ <=> 2,3-Dihydroxytoluene + NADH + CO2 + H+ (R05314, EC 1.3.1.68). Catalysed by dihydroxycyclohexadiene carboxylate dehydrogenase: benD.
7) New starting compound: m-Methylbenzoate <=> 1,6-Dihydroxy-5-methylcyclohexa-2,4-dienecarboxylate. m-Methylbenzoate + NADH + Oxygen + H+ <=> 1,6-Dihydroxy-5-methylcyclohexa-2,4-dienecarboxylate + NAD+ (R05665, EC 1.14.12.-). Catalysed by benzoate/toluate 1,2-dioxygenase subunit alpha: NP165_16965; benzoate/toluate 1,2-dioxygenase subunit beta: benB; benzoate/toluate 1,2-dioxygenase reductase component: benC.
8) 1,6-Dihydroxy-5-methylcyclohexa-2,4-dienecarboxylate <=> 2,3-Dihydroxytoluene. 1,6-Dihydroxy-5-methylcyclohexa-2,4-dienecarboxylate + NAD+ <=> 2,3-Dihydroxytoluene + CO2 + NADH + H+ (R05309, EC 1.3.1.-). Catalysed by dihydroxycyclohexadiene carboxylate dehydrogenase: benD.

Ubiquinone biosynthesis, O2-independent, prokaryotes, chorismate (+ polyprenyl-PP) => ubiquinol (module M00989, complete in this genome)
1) Chorismate <=> 4-Hydroxybenzoate. Reaction R01302 (NP165_00680), as in step 1 of module M00117.
2) 4-Hydroxybenzoate + all-trans-Polyprenyl diphosphate <=> 4-Hydroxy-3-polyprenylbenzoate. Reaction R05000 (ubiA), as in step 2 of module M00117.
3) 4-Hydroxy-3-polyprenylbenzoate <=> 2-Polyprenylphenol. Reaction R04985 (ubiD, NP165_01650), as in step 3 of module M00117.
4) 2-Polyprenylphenol <=> 2-Polyprenyl-6-hydroxyphenol. 2-Polyprenylphenol + Prephenate + Acceptor <=> 2-Polyprenyl-6-hydroxyphenol + Phenylpyruvate + CO2 + Reduced acceptor (R13439, EC 1.97.1.15). Catalysed by 2-(all-trans-polyprenyl)phenol 6-hydroxylase (prephenate) UbiU: NP165_02575; 2-(all-trans-polyprenyl)phenol 6-hydroxylase (prephenate) UbiV: NP165_02570.
5) 2-Polyprenyl-6-hydroxyphenol <=> 2-Polyprenyl-6-methoxyphenol. Reaction R08769 (ubiG), as in step 5 of module M00117.
6) 2-Polyprenyl-6-methoxyphenol <=> 2-Methoxy-6-all-trans-polyprenyl-1,4-benzoquinol. 2-Polyprenyl-6-methoxyphenol + Prephenate + Acceptor <=> 2-Methoxy-6-all-trans-polyprenyl-1,4-benzoquinol + Phenylpyruvate + CO2 + Reduced acceptor (R13440, EC 1.97.1.15). Catalysed by 2-(all-trans-polyprenyl)phenol 6-hydroxylase (prephenate) UbiU: NP165_02575; 2-(all-trans-polyprenyl)phenol 6-hydroxylase (prephenate) UbiV: NP165_02570.
7) 2-Methoxy-6-all-trans-polyprenyl-1,4-benzoquinol <=> 5-Methoxy-2-methyl-3-(all-trans-polyprenyl)benzene-1,4-diol. Reaction R09737 (ubiE), as in step 7 of module M00117.
8) 5-Methoxy-2-methyl-3-(all-trans-polyprenyl)benzene-1,4-diol <=> 3-Demethylubiquinol. 5-Methoxy-2-methyl-3-(all-trans-polyprenyl)benzene-1,4-diol + Prephenate + Acceptor <=> 3-Demethylubiquinol + Phenylpyruvate + CO2 + Reduced acceptor (R13441, EC 1.97.1.15). Catalysed by 2-(all-trans-polyprenyl)phenol 6-hydroxylase (prephenate) UbiU: NP165_02575; 2-(all-trans-polyprenyl)phenol 6-hydroxylase (prephenate) UbiV: NP165_02570.
9) 3-Demethylubiquinol <=> Ubiquinol. Reaction R12657 (ubiG), as in step 9 of module M00117.

PreQ1 biosynthesis, GTP => 7-Aminomethyl-7-deazaguanine (module M00988, complete in this genome)
1) GTP <=> Formamidopyrimidine nucleoside triphosphate. Reaction R00428 (folE), as in step 1 of module M00126.
2) Formamidopyrimidine nucleoside triphosphate <=> 2,5-Diaminopyrimidine nucleoside triphosphate. Reaction R05046 (folE), as in step 2 of module M00126.
3) 2,5-Diaminopyrimidine nucleoside triphosphate <=> 2,5-Diamino-6-(5'-triphosphoryl-3',4'-trihydroxy-2'-oxopentyl)-amino-4-oxopyrimidine. Reaction R05048 (folE), as in step 3 of module M00126.
4) 2,5-Diamino-6-(5'-triphosphoryl-3',4'-trihydroxy-2'-oxopentyl)-amino-4-oxopyrimidine <=> 7,8-Dihydroneopterin 3'-triphosphate. Reaction R04639 (folE), as in step 4 of module M00126.
5) 7,8-Dihydroneopterin 3'-triphosphate <=> 6-Carboxy-5,6,7,8-tetrahydropterin. 7,8-Dihydroneopterin 3'-triphosphate + H2O <=> 6-Carboxy-5,6,7,8-tetrahydropterin + Acetaldehyde + Triphosphate (R09959, EC 4.1.2.50). Catalysed by 6-pyruvoyltetrahydropterin/6-carboxytetrahydropterin synthase: queD (NP165_05670).
6) 6-Carboxy-5,6,7,8-tetrahydropterin <=> 7-Carboxy-7-carbaguanine. 6-Carboxy-5,6,7,8-tetrahydropterin <=> 7-Carboxy-7-carbaguanine + Ammonia (R10002, EC 4.3.99.3). Catalysed by 7-carboxy-7-deazaguanine synthase: queE (NP165_06950).
7) 7-Carboxy-7-carbaguanine <=> 7-Cyano-7-carbaguanine. 2 ATP + Ammonia + 7-Carboxy-7-carbaguanine <=> 2 AMP + 2 Diphosphate + 7-Cyano-7-carbaguanine (R09978, EC 6.3.4.20). Catalysed by 7-cyano-7-deazaguanine synthase: queC (NP165_06945).
8) 7-Cyano-7-carbaguanine <=> 7-Aminomethyl-7-carbaguanine. 7-Aminomethyl-7-carbaguanine + 2 NADP+ <=> 7-Cyano-7-carbaguanine + 2 NADPH + 2 H+ (R07605, EC 1.7.1.13). Catalysed by 7-cyano-7-deazaguanine reductase: queF (NP165_09115).

Methylcitrate cycle (module M00982, complete in this genome)
1) Oxaloacetate + Propanoyl-CoA <=> 2-Methylcitrate. 2-Methylcitrate + CoA <=> Propanoyl-CoA + Oxaloacetate + H2O (R00931, EC 2.3.3.5). Catalysed by 2-methylcitrate synthase: prpC.
2) 2-Methylcitrate <=> 2-Methyl-trans-aconitate. 2-Methylcitrate <=> 2-Methyl-trans-aconitate + H2O (R11263, EC 4.2.1.117). Catalysed by 2-methylcitrate dehydratase (2-methyl-trans-aconitate forming): acnD (NP165_06980).
3) 2-Methyl-trans-aconitate <=> (Z)-But-2-ene-1,2,3-tricarboxylate (R11264, EC 5.3.3.-). Catalysed by 2-methylaconitate isomerase: prpF (NP165_06975).
4) (Z)-But-2-ene-1,2,3-tricarboxylate <=> (2S,3R)-3-Hydroxybutane-1,2,3-tricarboxylate. (2S,3R)-3-Hydroxybutane-1,2,3-tricarboxylate <=> (Z)-But-2-ene-1,2,3-tricarboxylate + H2O (R04425, EC 4.2.1.99). Catalysed by aconitate hydratase 2 / 2-methylisocitrate dehydratase: acnB.
5) (2S,3R)-3-Hydroxybutane-1,2,3-tricarboxylate <=> Succinate. (2S,3R)-3-Hydroxybutane-1,2,3-tricarboxylate <=> Pyruvate + Succinate (R00409, EC 4.1.3.30). Catalysed by isocitrate/methylisocitrate lyase: aceA (NP165_10105), NP165_14020; methylisocitrate lyase: prpB (NP165_06990).
6) Succinate <=> Fumarate. Reaction R02164 (sdhA, NP165_09265, sdhC, sdhD, frdA, NP165_00965, frdC, frdD), as in step 8 of module M00009.
7) Fumarate <=> (S)-Malate. Reaction R01082 (NP165_05705, NP165_15535), as in step 9 of module M00009.
8) (S)-Malate <=> Oxaloacetate. Reaction R00342 (mdh), as in step 10 of module M00009.

Shikimate pathway, phosphoenolpyruvate + erythrose-4P => chorismate (module M00022, complete in this genome)
1) Phosphoenolpyruvate + D-Erythrose 4-phosphate <=> 2-Dehydro-3-deoxy-D-arabino-heptonate 7-phosphate. Phosphoenolpyruvate + D-Erythrose 4-phosphate + H2O <=> 2-Dehydro-3-deoxy-D-arabino-heptonate 7-phosphate + Orthophosphate (R01826, EC 2.5.1.54). Catalysed by 3-deoxy-7-phosphoheptulonate synthase: NP165_06735, NP165_10470, aroG (NP165_15685).
2) 2-Dehydro-3-deoxy-D-arabino-heptonate 7-phosphate <=> 3-Dehydroquinate. 2-Dehydro-3-deoxy-D-arabino-heptonate 7-phosphate <=> 3-Dehydroquinate + Orthophosphate (R03083, EC 4.2.3.4). Catalysed by 3-dehydroquinate synthase: aroB (NP165_01095).
3) 3-Dehydroquinate <=> 3-Dehydroshikimate. 3-Dehydroquinate <=> 3-Dehydroshikimate + H2O (R03084, EC 4.2.1.10). Catalysed by 3-dehydroquinate dehydratase II: aroQ (NP165_12240).
4) 3-Dehydroshikimate <=> Shikimate. Shikimate + NADP+ <=> 3-Dehydroshikimate + NADPH + H+ (R02413, EC 1.1.1.25). Catalysed by shikimate dehydrogenase: aroE (NP165_00245).
5) Shikimate <=> Shikimate 3-phosphate. ATP + Shikimate <=> ADP + Shikimate 3-phosphate (R02412, EC 2.7.1.71). Catalysed by shikimate kinase: aroK (NP165_01090).
6) Shikimate 3-phosphate <=> 5-O-(1-Carboxyvinyl)-3-phosphoshikimate. Phosphoenolpyruvate + Shikimate 3-phosphate <=> Orthophosphate + 5-O-(1-Carboxyvinyl)-3-phosphoshikimate (R03460, EC 2.5.1.19). Catalysed by 3-phosphoshikimate 1-carboxyvinyltransferase: aroA (NP165_08445).
7) 5-O-(1-Carboxyvinyl)-3-phosphoshikimate <=> Chorismate. 5-O-(1-Carboxyvinyl)-3-phosphoshikimate <=> Chorismate + Orthophosphate (R01714, EC 4.2.3.5). Catalysed by chorismate synthase: aroC (NP165_08885).

Pyridoxal phosphate biosynthesis, erythrose-4P => pyridoxal-P (module M00124, complete in this genome)
1) D-Erythrose 4-phosphate <=> 4-Phospho-D-erythronate. D-Erythrose 4-phosphate + NAD+ + H2O <=> 4-Phospho-D-erythronate + NADH + H+ (R01825, EC 1.2.1.72). Catalysed by D-erythrose 4-phosphate dehydrogenase: epd (NP165_11390).
2) 4-Phospho-D-erythronate <=> 2-Oxo-3-hydroxy-4-phosphobutanoate. 4-Phospho-D-erythronate + NAD+ <=> 2-Oxo-3-hydroxy-4-phosphobutanoate + NADH + H+ (R04210, EC 1.1.1.290). Catalysed by erythronate-4-phosphate dehydrogenase: NP165_08855.
3) 2-Oxo-3-hydroxy-4-phosphobutanoate <=> O-Phospho-4-hydroxy-L-threonine. O-Phospho-4-hydroxy-L-threonine + 2-Oxoglutarate <=> 2-Oxo-3-hydroxy-4-phosphobutanoate + L-Glutamate (R05085, EC 2.6.1.52). Catalysed by phosphoserine aminotransferase: serC (NP165_05335).
4) O-Phospho-4-hydroxy-L-threonine <=> 2-Amino-3-oxo-4-phosphonooxybutyrate. O-Phospho-4-hydroxy-L-threonine + NAD+ <=> 2-Amino-3-oxo-4-phosphonooxybutyrate + NADH + H+ (R05681, EC 1.1.1.262). Catalysed by 4-hydroxythreonine-4-phosphate dehydrogenase: pdxA (NP165_11275).
5) 2-Amino-3-oxo-4-phosphonooxybutyrate <=> 3-Amino-2-oxopropyl phosphate. 2-Amino-3-oxo-4-phosphonooxybutyrate <=> 3-Amino-2-oxopropyl phosphate + CO2 (R07406, EC 1.1.1.262). Catalysed by 4-hydroxythreonine-4-phosphate dehydrogenase: pdxA.
6) 3-Amino-2-oxopropyl phosphate <=> Pyridoxine phosphate. 3-Amino-2-oxopropyl phosphate + 1-Deoxy-D-xylulose 5-phosphate <=> Pyridoxine phosphate + Orthophosphate + 2 H2O (R05838, EC 2.6.99.2). Catalysed by pyridoxine 5-phosphate synthase: pdxJ (NP165_02375).
7) Pyridoxine phosphate <=> Pyridoxal phosphate. Pyridoxine phosphate + Oxygen <=> Hydrogen peroxide + Pyridoxal phosphate (R00278, EC 1.4.3.5). Catalysed by pyridoxamine 5'-phosphate oxidase: pdxH (NP165_16415).

UDP-MurNAc biosynthesis, Fru-6P => UDP-MurNAc (module M00995, complete in this genome)
1) D-Fructose 6-phosphate <=> D-Glucosamine 6-phosphate. L-Glutamine + D-Fructose 6-phosphate <=> L-Glutamate + D-Glucosamine 6-phosphate (R00768, EC 2.6.1.16). Catalysed by glutamine---fructose-6-phosphate transaminase (isomerizing): glmS (NP165_11355).
2) D-Glucosamine 6-phosphate <=> alpha-D-Glucosamine 1-phosphate. alpha-D-Glucosamine 1-phosphate <=> D-Glucosamine 6-phosphate (R02060, EC 5.4.2.10). Catalysed by phosphoglucosamine mutase: glmM (NP165_10660).
3) alpha-D-Glucosamine 1-phosphate <=> N-Acetyl-alpha-D-glucosamine 1-phosphate. Acetyl-CoA + alpha-D-Glucosamine 1-phosphate <=> CoA + N-Acetyl-alpha-D-glucosamine 1-phosphate (R05332, EC 2.3.1.157). Catalysed by bifunctional UDP-N-acetylglucosamine pyrophosphorylase / glucosamine-1-phosphate N-acetyltransferase: glmU (NP165_13155).
4) N-Acetyl-alpha-D-glucosamine 1-phosphate <=> UDP-N-acetyl-alpha-D-glucosamine. UTP + N-Acetyl-alpha-D-glucosamine 1-phosphate <=> Diphosphate + UDP-N-acetyl-alpha-D-glucosamine (R00416, EC 2.7.7.23). Catalysed by bifunctional UDP-N-acetylglucosamine pyrophosphorylase / glucosamine-1-phosphate N-acetyltransferase: glmU.
5) UDP-N-acetyl-alpha-D-glucosamine <=> UDP-N-acetyl-3-(1-carboxyvinyl)-D-glucosamine. Phosphoenolpyruvate + UDP-N-acetyl-alpha-D-glucosamine <=> UDP-N-acetyl-3-(1-carboxyvinyl)-D-glucosamine + Orthophosphate (R00660, EC 2.5.1.7). Catalysed by UDP-N-acetylglucosamine 1-carboxyvinyltransferase: murA (NP165_11580).
6) UDP-N-acetyl-3-(1-carboxyvinyl)-D-glucosamine <=> UDP-N-acetylmuramate. UDP-N-acetylmuramate + NAD+ <=> UDP-N-acetyl-3-(1-carboxyvinyl)-D-glucosamine + NADH + H+ (R03191, EC 1.3.1.98). Catalysed by UDP-N-acetylmuramate dehydrogenase: murB (NP165_12355). Alternatively: UDP-N-acetylmuramate + NADP+ <=> UDP-N-acetyl-3-(1-carboxyvinyl)-D-glucosamine + NADPH + H+ (R03192, EC 1.3.1.98). Catalysed by UDP-N-acetylmuramate dehydrogenase: murB.

Tryptophan biosynthesis, chorismate => tryptophan (module M00023, complete in this genome)
1) Chorismate <=> Anthranilate. Chorismate + Ammonia <=> Anthranilate + Pyruvate + H2O (R00985, EC 4.1.3.27). Catalysed by anthranilate synthase component I: NP165_05550; anthranilate synthase component II: NP165_05545. Alternatively: Chorismate + L-Glutamine <=> Anthranilate + Pyruvate + L-Glutamate (R00986, EC 4.1.3.27). Catalysed by anthranilate synthase component I: NP165_05550; anthranilate synthase component II: NP165_05545.
2) Anthranilate <=> N-(5-Phospho-D-ribosyl)anthranilate. N-(5-Phospho-D-ribosyl)anthranilate + Diphosphate <=> Anthranilate + 5-Phospho-alpha-D-ribose 1-diphosphate (R01073, EC 2.4.2.18). Catalysed by anthranilate phosphoribosyltransferase: trpD (NP165_05540).
3) N-(5-Phospho-D-ribosyl)anthranilate <=> 1-(2-Carboxyphenylamino)-1-deoxy-D-ribulose 5-phosphate (R03509, EC 5.3.1.24). Catalysed by indole-3-glycerol phosphate synthase / phosphoribosylanthranilate isomerase: trpCF (NP165_05535).
4) 1-(2-Carboxyphenylamino)-1-deoxy-D-ribulose 5-phosphate <=> Indoleglycerol phosphate. 1-(2-Carboxyphenylamino)-1-deoxy-D-ribulose 5-phosphate <=> Indoleglycerol phosphate + CO2 + H2O (R03508, EC 4.1.1.48). Catalysed by indole-3-glycerol phosphate synthase / phosphoribosylanthranilate isomerase: trpCF.
5) Indoleglycerol phosphate <=> L-Tryptophan. L-Serine + Indoleglycerol phosphate <=> L-Tryptophan + D-Glyceraldehyde 3-phosphate + H2O (R02722, EC 4.2.1.20). Catalysed by tryptophan synthase alpha chain: trpA (NP165_05525); tryptophan synthase beta chain: trpB (NP165_05530).

De novo pyrimidine biosynthesis, glutamine (+ PRPP) => UMP (module M00051, complete in this genome)
1) L-Glutamine <=> Carbamoyl phosphate. 2 ATP + L-Glutamine + HCO3- + H2O <=> 2 ADP + Orthophosphate + L-Glutamate + Carbamoyl phosphate (R00575, EC 6.3.5.5). Catalysed by carbamoyl-phosphate synthase large subunit: carB (NP165_02890); carbamoyl-phosphate synthase small subunit: carA (NP165_02885).
2) Carbamoyl phosphate <=> N-Carbamoyl-L-aspartate. Carbamoyl phosphate + L-Aspartate <=> Orthophosphate + N-Carbamoyl-L-aspartate (R01397, EC 2.1.3.2). Catalysed by aspartate carbamoyltransferase catalytic subunit: pyrB (NP165_01890), pyrB (NP165_12170); aspartate carbamoyltransferase regulatory subunit: pyrI (NP165_01885), pyrI (NP165_12175).
3) N-Carbamoyl-L-aspartate <=> (S)-Dihydroorotate. (S)-Dihydroorotate + H2O <=> N-Carbamoyl-L-aspartate (R01993, EC 3.5.2.3). Catalysed by dihydroorotase: pyrC (NP165_17555).
4) (S)-Dihydroorotate <=> Orotate. (S)-Dihydroorotate + Quinone <=> Orotate + Hydroquinone (R01868, EC 1.3.5.2). Catalysed by dihydroorotate dehydrogenase: pyrD (NP165_06655).
5) Orotate + 5-Phospho-alpha-D-ribose 1-diphosphate <=> Orotidine 5'-phosphate. Orotidine 5'-phosphate + Diphosphate <=> Orotate + 5-Phospho-alpha-D-ribose 1-diphosphate (R01870, EC 2.4.2.10). Catalysed by orotate phosphoribosyltransferase: pyrE (NP165_12550).
6) Orotidine 5'-phosphate <=> UMP. Orotidine 5'-phosphate <=> UMP + CO2 (R00965, EC 4.1.1.23). Catalysed by orotidine-5'-phosphate decarboxylase: pyrF (NP165_04415).

Glyoxylate cycle (module M00012, complete in this genome)
1) Acetyl-CoA + Oxaloacetate <=> Citrate. Reaction R00351 (NP165_09285, prpC), as in step 1 of module M00009.
2) Citrate <=> cis-Aconitate. Reaction R01325 (acnB), as in step 2 of module M00009.
3) cis-Aconitate <=> Isocitrate. Reaction R01900 (acnB), as in step 2 of module M00009.
4) Isocitrate <=> Glyoxylate. Isocitrate <=> Succinate + Glyoxylate (R00479, EC 4.1.3.1). Catalysed by isocitrate/methylisocitrate lyase: aceA, NP165_14020.
5) Acetyl-CoA + Glyoxylate <=> (S)-Malate. (S)-Malate + CoA <=> Acetyl-CoA + H2O + Glyoxylate (R00472, EC 2.3.3.9). Catalysed by malate synthase: aceB (NP165_10110), NP165_14010, NP165_14035.
6) (S)-Malate <=> Oxaloacetate. Reaction R00342 (mdh), as in step 10 of module M00009.

Ornithine biosynthesis, glutamate => ornithine (module M00028, complete in this genome)
1) L-Glutamate <=> N-Acetyl-L-glutamate. Acetyl-CoA + L-Glutamate <=> CoA + N-Acetyl-L-glutamate (R00259, EC 2.3.1.1). Catalysed by argininosuccinate lyase / amino-acid N-acetyltransferase: argH (NP165_01030); amino-acid N-acetyltransferase: argA (NP165_09785).
2) N-Acetyl-L-glutamate <=> N-Acetyl-L-glutamate 5-phosphate. ATP + N-Acetyl-L-glutamate <=> ADP + N-Acetyl-L-glutamate 5-phosphate (R02649, EC 2.7.2.8). Catalysed by acetylglutamate kinase: argB (NP165_01020).
3) N-Acetyl-L-glutamate 5-phosphate <=> N-Acetyl-L-glutamate 5-semialdehyde. N-Acetyl-L-glutamate 5-semialdehyde + Orthophosphate + NADP+ <=> N-Acetyl-L-glutamate 5-phosphate + NADPH + H+ (R03443, EC 1.2.1.38). Catalysed by N-acetyl-gamma-glutamyl-phosphate reductase: argC (NP165_01015).
4) N-Acetyl-L-glutamate 5-semialdehyde <=> N-Acetylornithine. N-Acetylornithine + 2-Oxoglutarate <=> N-Acetyl-L-glutamate 5-semialdehyde + L-Glutamate (R02283, EC 2.6.1.11). Catalysed by acetylornithine/N-succinyldiaminopimelate aminotransferase: NP165_12110.
5) N-Acetylornithine <=> L-Ornithine. N-Acetylornithine + H2O <=> Acetate + L-Ornithine (R00669, EC 3.5.1.16). Catalysed by acetylornithine deacetylase: argE (NP165_01010).

Guanine ribonucleotide biosynthesis, IMP => GDP,GTP (module M00050, complete in this genome)
1) IMP <=> Xanthosine 5'-phosphate. IMP + NAD+ + H2O <=> Xanthosine 5'-phosphate + NADH + H+ (R01130, EC 1.1.1.205). Catalysed by IMP dehydrogenase: guaB (NP165_09700).
2) Xanthosine 5'-phosphate <=> GMP. ATP + Xanthosine 5'-phosphate + Ammonia <=> AMP + Diphosphate + GMP (R01230, EC 6.3.5.2). Catalysed by GMP synthase (glutamine-hydrolysing): guaA (NP165_09695). Alternatively: ATP + Xanthosine 5'-phosphate + L-Glutamine + H2O <=> AMP + Diphosphate + GMP + L-Glutamate (R01231, EC 6.3.5.2). Catalysed by GMP synthase (glutamine-hydrolysing): guaA.
3) GMP <=> GDP. ATP + GMP <=> ADP + GDP (R00332, EC 2.7.4.8). Catalysed by guanylate kinase: gmk (NP165_12575).
4) GDP <=> GTP. ATP + GDP <=> ADP + GTP (R00330, EC 2.7.4.6). Catalysed by nucleoside-diphosphate kinase: ndk.

Pyrimidine ribonucleotide biosynthesis, UMP => UDP/UTP,CDP/CTP (module M00052, complete in this genome)
1) UMP <=> UDP. ATP + UMP <=> ADP + UDP (R00158, EC 2.7.4.22). Catalysed by uridylate kinase: pyrH (NP165_03225).
2) UDP <=> UTP. ATP + UDP <=> ADP + UTP (R00156, EC 2.7.4.6). Catalysed by nucleoside-diphosphate kinase: ndk.
3) UTP <=> CTP. ATP + UTP + Ammonia <=> ADP + Orthophosphate + CTP (R00571, EC 6.3.4.2). Catalysed by CTP synthase: NP165_02430. Alternatively: ATP + UTP + L-Glutamine + H2O <=> ADP + Orthophosphate + CTP + L-Glutamate (R00573, EC 6.3.4.2). Catalysed by CTP synthase: NP165_02430.
4) CTP <=> CDP. ATP + CDP <=> ADP + CTP (R00570, EC 2.7.4.6). Catalysed by nucleoside-diphosphate kinase: ndk.

Ectoine biosynthesis, aspartate => ectoine (module M00033, complete in this genome)
1) L-Aspartate <=> 4-Phospho-L-aspartate. Reaction R00480 (lysC, NP165_01985, NP165_17225, thrA, NP165_00900), as in step 1 of module M00016.
2) 4-Phospho-L-aspartate <=> L-Aspartate 4-semialdehyde. Reaction R02291 (asd, NP165_08850), as in step 2 of module M00016.
